One subsystem of Path2Models BMID000000140826, a genome-scale metabolic model of Halothiobacillus neapolitanus (strain ATCC 23641 / c2): 16 reactions and 19 genes.
The model assigns no subsystems; reactions are grouped by the KEGG pathway of their KEGG reaction, so a group may be only a fragment of its pathway. Arrows are two-way because the pipeline did not curate directions.

reaction | equation | compartment | EC | gene rule | PMID
1-Deoxy-D-xylulose-5-phosphate pyruvate-lyase (carboxylating) | H(+) + pyruvate + D-glyceraldehyde 3-phosphate <=> CO(2) + 1-deoxy-D-xylulose 5-phosphate(2-) | intracellular | 2.2.1.7 | Hneap_1679 or MetaCyc_GIVV_1725_MONOMER | -
1-Deoxy-D-xylulose-5-phosphate isomeroreductase | H(+) + NADPH + 1-deoxy-D-xylulose 5-phosphate(2-) <=> 2-C-methyl-D-erythritol 4-phosphate(2-) + NADP(+) | intracellular | 1.1.1.267 | Hneap_1448 or MetaCyc_GIVV_1493_MONOMER | -
CTP: 2-C-Methyl-D-erythritol 4-phosphate cytidylyltransferase | H(+) + diphosphate(3-) + 4-CDP-2-C-methyl-D-erythritol(2-) <=> H(+) + 2-C-methyl-D-erythritol 4-phosphate(2-) + CTP(3-) | intracellular | 2.7.7.60 | Hneap_0666 or MetaCyc_GIVV_690_MONOMER | -
dimethyallyl diphosphate:NADP+ oxidoreductase | Dimethylallyl diphosphate + H2O + NADP(+) <=> H(+) + NADPH + 1-hydroxy-2-methyl-2-(E)-butenyl 4-diphosphate | intracellular | 1.17.1.2 | Hneap_2229 or MetaCyc_GIVV_2281_MONOMER | -
(E)-4-hydroxy-3-methylbut-2-en-1-yl-diphosphate:oxidized ferredoxin oxidoreductase (hydrating) | H(+) + 2-C-methyl-D-erythritol 2,4-cyclic diphosphate(2-) + 2 reduced ferredoxin <=> 2 oxidized ferredoxin + H2O + 1-hydroxy-2-methyl-2-(E)-butenyl 4-diphosphate | intracellular | 1.17.7.1 | Hneap_2194 or MetaCyc_GIVV_2246_MONOMER | -
R08210 | Dimethylallyl diphosphate + H2O + NAD(+) <=> H(+) + NADH(2-) + 1-hydroxy-2-methyl-2-(E)-butenyl 4-diphosphate | intracellular | 1.17.1.2 | Hneap_2229 | -
isopentenyl-diphosphate:NAD(P)+ oxidoreductase | H2O + NADP(+) + Isopentenyl diphosphate <=> H(+) + NADPH + 1-hydroxy-2-methyl-2-(E)-butenyl 4-diphosphate | intracellular | 1.17.1.2 | Hneap_2229 or MetaCyc_GIVV_2281_MONOMER | -
isopentenyl-diphosphate:NAD+ oxidoreductase | H2O + NAD(+) + Isopentenyl diphosphate <=> H(+) + NADH(2-) + 1-hydroxy-2-methyl-2-(E)-butenyl 4-diphosphate | intracellular | 1.17.1.2 | Hneap_2229 | -
ATP:4-(Cytidine 5'-diphospho)-2-C-methyl-D-erythritol 2-phosphotransferase | H(+) + 4-CDP-2-C-methyl-D-erythritol 2-phosphate + ADP <=> 4-CDP-2-C-methyl-D-erythritol(2-) + ATP | intracellular | 2.7.1.148 | Hneap_1167 or MetaCyc_GIVV_1207_MONOMER | -
2-Phospho-4-(cytidine 5'-diphospho)-2-C-methyl-D-erythritol CMP-lyase (cyclizing) | 4-CDP-2-C-methyl-D-erythritol 2-phosphate <=> 2-C-methyl-D-erythritol 2,4-cyclic diphosphate(2-) + CMP | intracellular | 4.6.1.12 | Hneap_0667 or MetaCyc_GIVV_691_MONOMER | -
Isopentenyl-diphosphate delta3-delta2-isomerase | Dimethylallyl diphosphate <=> Isopentenyl diphosphate | intracellular | 5.3.3.2 | - | -
GPPSYN-RXN | Dimethylallyl diphosphate + Isopentenyl diphosphate <=> Geranyl diphosphate + diphosphate(3-) | intracellular | 2.5.1.1, 2.5.1.10, 2.5.1.29 | Hneap_1678 | -
Geranyl-diphosphate:isopentenyl-diphosphate geranyltrans-transferase | Geranyl diphosphate + Isopentenyl diphosphate <=> diphosphate(3-) + Farnesyl diphosphate | intracellular | 2.5.1.1, 2.5.1.10, 2.5.1.29 | Hneap_1678 | -
(2E,6E)-farnesyl-diphosphate:isopentenyl-diphosphate cistransferase (adding 8 isopentenyl units) | Farnesyl diphosphate + 8 Isopentenyl diphosphate <=> 8 diphosphate(3-) + Undecaprenyl diphosphate | intracellular | 2.5.1.31 | Hneap_1450 or MetaCyc_GIVV_1495_MONOMER | -
(2E,6E)-farnesyl-diphosphate:isopentenyl-diphosphate farnesyltranstransferase (adding 5 isopentenyl units) | Farnesyl diphosphate + 5 Isopentenyl diphosphate <=> 5 diphosphate(3-) + all-trans-Octaprenyl diphosphate | intracellular | 2.5.1.90 | Hneap_0164 | -
(2E,6E)-farnesyl-diphosphate:isopentenyl-diphosphate farnesyltranstransferase (adding 4 isopentenyl units) | Farnesyl diphosphate + 4 Isopentenyl diphosphate <=> 4 diphosphate(3-) + all-trans-Heptaprenyl diphosphate | intracellular | 2.5.1.30 | MetaCyc_GIVV_165_MONOMER | -

Subsystem: Terpenoid backbone biosynthesis